De Novo Triacylglycerol Biosynthesis TG(22:0/i-17:0/21:0) (SMP0036634, PW037536)

Organism: Homo sapiens
Category: Metabolic

Summary:
A triglyceride (TG, triacylglycerol, TAG, or triacylglyceride) is an ester derived from glycerol and three fatty acids. Triglycerides are the main constituents of body fat in humans and other animals, as well as vegetable fat. They are also present in the blood to enable the bidirectional transference of adipose fat and blood glucose from the liver, and are a major component of human skin oils. (Wikipedia) De novo biosynthesis of triglycerides is also known as the phosphatidic acid pathway, and it is mainly associated with the liver and adipose tissue. All membrane-localized enzymes are coloured dark green in the image. First, dihydroxyacetone phosphate (or glycerone phosphate) from glycolysis is used by the cytosolic enzyme glycerol-3-phosphate dehydrogenase [NAD(+)] to synthesize sn-glycerol 3-phosphate. Second, the mitochondrial outer membrane enzyme glycerol-3-phosphate acyltransferase esterifies an acyl-group to the sn-1 position of sn-glycerol 3-phosphate to form 1-acyl-sn-glycerol 3-phosphate (lysophosphatidic acid or LPA). The next three steps are localized to the endoplasmic reticulum membrane. The enzyme 1-acyl-sn-glycerol-3-phosphate acyltransferase converts LPA into phosphatidic acid (1,2-diacyl-sn-glycerol 3-phosphate) by esterifying an acyl-group to the sn-2 position of the glycerol backbone. Next, magnesium-dependent phosphatidate phosphatase catalyzes the conversion of phosphatidic acid into diacylglycerol. Last, the enzyme diacylglycerol O-acyltransferase synthesizes triacylglycerol from diacylglycerol and a fatty acyl-CoA.

Steps:
1. NADH + Dihydroxyacetone phosphate + Hydrogen Ion => NAD + Glycerol 3-phosphate; catalyst: Glycerol-3-phosphate dehydrogenase [NAD(+)], cytoplasmic (GPD1)
2. Docosanoyl-CoA + Glycerol 3-phosphate => Coenzyme A + LPA(22:0/0:0); catalyst: Glycerol-3-phosphate acyltransferase 1, mitochondrial (GPAM)
3. Isoheptadecanoyl-CoA + LPA(22:0/0:0) => Coenzyme A + PA(22:0/i-17:0); catalyst: 1-acyl-sn-glycerol-3-phosphate acyltransferase alpha (AGPAT1)
4. PA(22:0/i-17:0) + Water => DG(22:0/i-17:0/0:0) + Phosphate; catalyst: Phosphatidate phosphatase LPIN1 (LPIN1)
5. Heneicosanoyl-CoA + DG(22:0/i-17:0/0:0) => Coenzyme A + TG(22:0/i-17:0/21:0); catalyst: Diacylglycerol O-acyltransferase 1 (DGAT1)

Linked pathways:
Glycolysis via Dihydroxyacetone phosphate

Proteins:
Glycerol-3-phosphate acyltransferase 1, mitochondrial (GPAM, Q9HCL2); Glycerol-3-phosphate dehydrogenase [NAD(+)], cytoplasmic (GPD1, P21695); 1-acyl-sn-glycerol-3-phosphate acyltransferase alpha (AGPAT1, Q99943); Diacylglycerol O-acyltransferase 1 (DGAT1, O75907); Phosphatidate phosphatase LPIN1 (LPIN1, Q14693)

Metabolites:
Coenzyme A; DG(22:0/i-17:0/0:0); Dihydroxyacetone phosphate; Docosanoyl-CoA; Glycerol 3-phosphate; Heneicosanoyl-CoA; Hydrogen Ion; Isoheptadecanoyl-CoA; LPA(22:0/0:0); NAD; NADH; PA(22:0/i-17:0); Phosphate; TG(22:0/i-17:0/21:0); Water

References:
PMID 18238778, PMID 21873652, PMID 16214399, PMID 8944226, PMID 24549054, PMID 7772607, PMID 14702039, PMID 17974005